One subsystem of AGORA2 Treponema denticola ASLM, a genome-scale metabolic model of Treponema denticola ASLM, version 2.01: 7 reactions and 7 genes.

reaction | equation | compartment | EC | gene rule | PMID
S-adenosylhomocysteine nucleosidase reversible | S-Adenosyl-L-homocysteine + Water <-> Adenine + S-Ribosyl-L-homocysteine | cytosol | 3.2.2.9 | HMPREF9729_RS04800 and HMPREF9729_RS04800 | -
ribosylhomocysteinase | Water + S-Ribosyl-L-homocysteine -> L-homocysteine + D-ribose | cytosol | 4.4.1.21 | - | -
Cysteine Desulfhydrase | L-cysteine + Water -> Hydrogen sulfide + Ammonium + Pyruvate | cytosol | 4.4.1.1 | HMPREF9729_RS02570 or HMPREF9729_RS12200 | -
cystathionine b-lyase | L-cystathionine + Water -> L-homocysteine + Ammonium + Pyruvate | cytosol | 4.4.1.8 | HMPREF9729_RS02570 or HMPREF9729_RS12200 | -
L-methionine-S-oxide reductase, reversible | L-Methionine Sulfoxide + Reduced thioredoxin <-> Water + L-methionine + Oxidized thioredoxin | cytosol | 1.8.4.13, 1.8.4.14 | HMPREF9729_RS07940 | -
Methionine Adenosyltransferase | ATP + Water + L-methionine -> S-Adenosyl-L-methionine + hydrogenphosphate + Diphosphate | cytosol | 2.5.1.6 | HMPREF9729_RS02855 | -
L-Serine Ammonia-Lyase Ec:4.3.1.17 | L-serine -> Ammonium + Pyruvate | cytosol | 4.3.1.17 | HMPREF9729_RS11445 and HMPREF9729_RS11450 | -

Subsystem: Methionine and cysteine metabolism